One subsystem of The Consensus Genome-Scale Metabolic Model of Yeast (hongzhonglu/digital_cell_course), a genome-scale metabolic model of Saccharomyces cerevisiae S288C: 6 reactions and 5 genes.

reaction | equation | compartment | EC | gene rule | PMID
3-hexaprenyl-4,5-dihydroxybenzoate hydroxylase | 3-hexaprenyl-4-hydroxybenzoic acid + 0.5 oxygen → 3-hexaprenyl-4,5-dihydroxybenzoic acid | cytoplasm | - | YAH1 [YPL252C] or ARH1 [YDR376W] | 15792955
3-hexaprenyl-4-hydroxy-5-methoxybenzoate decarboxylase | 3-hexaprenyl-4-hydroxy-5-methoxybenzoic acid + H+ → 2-hexaprenyl-6-methoxyphenol + CO2 | mitochondrion | - | PAD1 [YDR538W] and FDC1 [YDR539W] | 15792955
4-hydroxybenzoate formation | 4-hydroxybenzoyl-CoA + H2O → 4-hydroxybenzoate + CoA + H+ | mitochondrion | - | - | 11583838
geranylgeranyltranstransferase | geranylgeranyl diphosphate + isopentenyl diphosphate → diphosphate + pentaprenyl diphosphate | cytoplasm | - | - | 15792955
chorismate pyruvate lyase | chorismate → 4-hydroxybenzoate + pyruvate | cytoplasm | - | - | -
NADPH2:quinone oxidoreductase | H+ + NADPH + 2 quinone ⇌ NADP(+) + 2 1,4-benzosemiquinone | cytoplasm | 1.6.5.5 | ZTA1 [YBR046C] | -

Subsystem: Ubiquinone and other terpenoid-quinone biosynthesis